AGORA2 Escherichia coli O103H2 str CVM9450: genome-scale metabolic model of Escherichia coli O103H2 str CVM9450 (version 2.01)
AGORA2 reconstructs the metabolism of human-associated microbes: drafts from KBase/ModelSEED refined with the DEMETER pipeline (Heinken et al. 2023, PMID 36658342).

The model has 3610 reactions, 3127 metabolites and 1411 genes. Metabolites by compartment: cytosol 2007, extracellular space 560, periplasm 560.

Subsystems (reactions, genes):
- Transport, periplasmatic: 1153, 0
- Exchange/demand reaction: 580, 114
- Glycerophospholipid metabolism: 203, 74
- Drug metabolism: 182, 2
- Fatty acid synthesis: 133, 13
- Nucleotide interconversion: 86, 74
- Arginine and proline metabolism: 45, 74
- Reactions with no subsystem: 41, 19
- Cell wall biosynthesis: 39, 36
- Glycolysis/gluconeogenesis: 38, 67
- Xenobiotics metabolism: 37, 44
- Phenylalanine metabolism: 34, 41
- Pyruvate metabolism: 34, 69
- Valine, leucine, and isoleucine metabolism: 32, 40
- Pentose phosphate pathway: 31, 39
- Lipopolysaccharide biosynthesis: 31, 31
- Pentose and glucuronate interconversions: 29, 49
- Methionine and cysteine metabolism: 29, 40
- Folate metabolism: 29, 32
- Fructose and mannose metabolism: 29, 51
- Ubiquinone and other terpenoid-quinone biosynthesis: 28, 17
- Starch and sucrose metabolism: 27, 34
- Citric acid cycle: 26, 40
- Flavonoid, isoflavonoid, and polyphenol metabolism: 25, 22
- Pyrimidine synthesis: 23, 21
- Glycine, serine, alanine, and threonine metabolism: 22, 39
- Lysine metabolism: 21, 23
- Fatty acid oxidation: 21, 20
- Vitamin B12 metabolism: 21, 14
- Glyoxylate and dicarboxylate metabolism: 20, 42
- Tyrosine metabolism: 20, 34
- Terpenoid backbone biosynthesis: 20, 17
- Biotin metabolism: 19, 12
- NAD metabolism: 19, 26
- Tryptophan metabolism: 18, 26
- Peptide metabolism: 18, 10
- Propanoate metabolism: 17, 32
- Purine catabolism: 17, 26
- Pyrimidine catabolism: 16, 18
- Miscellaneous: 16, 30
- Aminosugar metabolism: 16, 29
- Vitamin B2 metabolism: 16, 20
- Histidine metabolism: 16, 18
- Vitamin B6 metabolism: 15, 19
- Thiamine metabolism: 15, 21
- Galactose metabolism: 15, 21
- CoA synthesis: 13, 11
- Glutamate metabolism: 13, 20
- Purine synthesis: 13, 14
- Sulfur metabolism: 12, 20
- Alanine and aspartate metabolism: 12, 19
- Glutathione metabolism: 11, 24
- Sphingolipid metabolism: 10, 6
- Butanoate metabolism: 9, 8
- Urea cycle: 9, 20
- Heme synthesis: 9, 10
- Inositol phosphate metabolism: 9, 9
- Ascorbate and aldarate metabolism: 8, 12
- Beta-alanine metabolism: 8, 18
- Nitrogen metabolism: 7, 6
- Aminobenzoate degradation: 6, 7
- Bile acid metabolism: 6, 2
- Plant polysaccharide degradation: 6, 6
- Nucleotide sugar metabolism: 6, 15
- N-glycan degradation: 6, 6
- Others: 6, 8
- Vitamin A metabolism: 6, 12
- Methane metabolism: 5, 6
- Cholesterol metabolism: 5, 6
- O-glycan degradation: 5, 3
- Naphthalene degradation: 5, 3
- Unassigned: 5, 8
- Nucleotide salvage pathway: 4, 6
- Phenylpropanoid biosynthesis: 4, 2
- Squalene and cholesterol synthesis: 4, 7
- Geraniol degradation: 4, 9
- Fluorobenzoate degradation: 3, 1
- Benzoate degradation: 3, 2
- Tetrahydrobiopterin metabolism: 3, 2
- Fatty acid biosynthesis: 3, 2
- ROS detoxification: 3, 10
- Polycyclic aromatic hydrocarbon degradation: 2, 1
- Zeatin biosynthesis: 2, 2
- Toluene degradation: 2, 3
- Atrazine degradation: 2, 2
- Oxidative phosphorylation: 2, 3
- Steroid metabolism: 2, 4
- Biosynthesis of siderophore group nonribosomal peptides: 2, 2
- Polyketide sugar unit biosynthesis: 2, 1
- Nicotine degradation: 2, 2
- Primary amine metabolism: 2, 2
- Diterpenoid biosynthesis: 2, 1
- tRNA Charging: 2, 3
- Bile acid synthesis: 2, 9
- Taurine and hypotaurine metabolism: 2, 6
- Histone phosphorylation: 2, 5
- Limonene and pinene degradation: 2, 3
- CoA catabolism: 2, 3
- Carbon fixation pathways in prokaryotes: 1, 4
- Glycine, serine and threonine metabolism: 1, 1
- Transport, extracellular: 1, 0
- C5-branched dibasic acid metabolism: 1, 2
- Heparan sulfate degradation: 1, 1
- Glycosphingolipid metabolism: 1, 1
- Arachidonic acid metabolism: 1, 2
- D-Arginine and D-ornithine metabolism: 1, 2
- Cyanoamino acid metabolism: 1, 4
- Lipoate metabolism: 1, 2
- Carbon fixation in photosynthetic organisms: 1, 1
- Isoquinoline alkaloid biosynthesis: 1, 1
- Selenoamino acid metabolism: 1, 3